One subsystem of AGORA2 Streptococcus sp SK140, a genome-scale metabolic model of Streptococcus sp SK140, version 2.01: 22 reactions and 23 genes.

- Acetate + ATP + Coenzyme A => Acetyl-CoA + AMP + Diphosphate in the cytosol. Acetyl Coenzyme A Synthetase (EC 6.2.1.1), no gene assigned.
- S-Acetyldihydrolipoamide + Coenzyme A <=> Acetyl-CoA + dihydrolipoamide in the cytosol. pyruvate dehydrogenase (dihydrolipoamide) reversible (EC 2.3.1.12), encoded by HMPREF1116_RS06295.
- dihydrolipoamide + Nicotinamide adenine dinucleotide => proton + lipoamide + Nicotinamide adenine dinucleotide - reduced in the cytosol. pyruvate dehydrogenase (dihydrolipoamide dehydrogenase) (EC 1.8.1.4), encoded by HMPREF1116_RS06300 or HMPREF1116_RS03695.
- Ethanol + Nicotinamide adenine dinucleotide <=> Acetaldehyde + proton + Nicotinamide adenine dinucleotide - reduced in the cytosol. alcohol dehydrogenase (ethanol) (EC 1.1.1.1, 1.1.1.71), encoded by HMPREF1116_RS11700 or HMPREF1116_RS08560 or HMPREF1116_RS05795 or HMPREF1116_RS08285.
- D-Glycerate 2-phosphate <=> Water + Phosphoenolpyruvate in the cytosol. Enolase (EC 4.2.1.11), encoded by HMPREF1116_RS10985.
- ADP + proton + Phosphoenolpyruvate => ATP + Pyruvate in the cytosol. Pyruvate Kinase (EC 2.7.1.40), encoded by HMPREF1116_RS10725.
- L-lactate + Nicotinamide adenine dinucleotide <=> proton + Nicotinamide adenine dinucleotide - reduced + Pyruvate in the cytosol. L-Lactate Dehydrogenase (EC 1.1.1.27), encoded by HMPREF1116_RS03335.
- ATP + D-Fructose 1-phosphate => ADP + D-Fructose 1,6-bisphosphate + proton in the cytosol. fructose-1-phosphate kinase (EC 2.7.1.56), encoded by HMPREF1116_RS03435 and HMPREF1116_RS10905.
- D-Fructose 1,6-bisphosphate <=> Dihydroxyacetone phosphate + Glyceraldehyde 3-phosphate in the cytosol. Fructose-Bisphosphate Aldolase (EC 4.1.2.13), encoded by HMPREF1116_RS03645.
- Dihydroxyacetone phosphate <=> Glyceraldehyde 3-phosphate in the cytosol. Triose-Phosphate Isomerase (EC 5.3.1.1), encoded by HMPREF1116_RS07810.
- Glyceraldehyde 3-phosphate + Nicotinamide adenine dinucleotide + hydrogenphosphate <=> 3-Phospho-D-glyceroyl phosphate + proton + Nicotinamide adenine dinucleotide - reduced in the cytosol. Glyceraldehyde-3-Phosphate Dehydrogenase (EC 1.2.1.12, 1.2.1.59), encoded by HMPREF1116_RS08565.
- 3-Phospho-D-glycerate + ATP <=> 3-Phospho-D-glyceroyl phosphate + ADP in the cytosol. Phosphoglycerate Kinase (EC 2.7.2.3), encoded by HMPREF1116_RS08775.
- ATP + D-Glucose 1-phosphate + proton => ADP alpha-D-glucoside(2-) + Diphosphate in the cytosol. glucose-1-phosphate adenylyltransferase (EC 2.7.7.27), encoded by HMPREF1116_RS11010 and HMPREF1116_RS11015.
- ATP + D-glucose => ADP + D-Glucose 6-phosphate + proton in the cytosol. Hexokinase (D-Glucose:ATP) (EC 2.7.1.1, 2.7.1.2), encoded by HMPREF1116_RS05355.
- D-Glucose 6-phosphate <=> beta-D-glucose 6-phosphate in the cytosol. alpha-D-Glucose 6-phosphate ketol-isomerase (EC 5.3.1.9), encoded by HMPREF1116_RS04615.
- beta-D-glucose 6-phosphate <=> D-Fructose 6-phosphate in the cytosol. beta-D-Glucose 6-phosphate ketol-isomerase (EC 5.3.1.9), encoded by HMPREF1116_RS04615.
- ATP + D-Fructose 6-phosphate => ADP + D-Fructose 1,6-bisphosphate + proton in the cytosol. Phosphofructokinase (EC 2.7.1.11), encoded by HMPREF1116_RS10720.
- D-Glucose 6-phosphate <=> D-Fructose 6-phosphate in the cytosol. Glucose-6-Phosphate Isomerase (EC 5.3.1.9), encoded by HMPREF1116_RS04615.
- D-Glucose 1-phosphate <=> D-Glucose 6-phosphate in the cytosol. Phosphoglucomutase (EC 5.4.2.2, 5.4.2.5, 5.4.2.8), encoded by HMPREF1116_RS11345.
- ATP + beta D-glucose => ADP + beta-D-glucose 6-phosphate + proton in the cytosol. ATPD-glucose 6-phosphotransferase (EC 2.7.1.1), encoded by HMPREF1116_RS05355.
- ATP + D-Tagatose 6-phosphate => ADP + proton + D-Tagatose 1,6-biphosphate in the cytosol. Phosphofructokinase (EC 2.7.1.11), encoded by (HMPREF1116_RS10905 and HMPREF1116_RS03435) or HMPREF1116_RS10720.
- D-Glycerate 2-phosphate <=> 3-Phospho-D-glycerate in the cytosol. Phosphoglycerate Mutase (EC 5.4.2.1, 5.4.2.11, 5.4.2.12), encoded by HMPREF1116_RS10890.

Subsystem: Glycolysis/gluconeogenesis